Pentose phosphate pathway in an organism or community that the file does not name
Subsystem of AspWSBS2006 (maureencarey/paradigm), a genome-scale metabolic model of an organism or community that the file does not name. It holds 10 reactions and 6 genes.
The model file names no subsystems; reactions are grouped by the subsystem or pathway that their identifiers have in BiGG, VMH, KEGG or MetaCyc, so a group may be only a fragment of its pathway.

reaction | equation | compartment | EC | gene rule | PMID
Glucose 6-phosphate dehydrogenase | D-Glucose 6-phosphate + NADP+ → 6-phospho-D-glucono-1,5-lactone + H+ + NADPH | cytosol | 1.1.1.49, 1.1.1.363 | A8A55_0615-t41_1-p1 | -
6-phosphogluconolactonase | 6-phospho-D-glucono-1,5-lactone + H2O → 6-Phospho-D-gluconate + H+ | cytosol | 3.1.1.31 | A8A55_1627-t41_1-p1 | -
Phosphogluconate dehydrogenase | 6-Phospho-D-gluconate + NADP+ → CO2 + NADPH + D-Ribulose 5-phosphate | cytosol | 1.1.1.44, 1.1.1.351 | A8A55_0331-t41_1-p1 | -
Ribulose 5-phosphate 3-epimerase | D-Ribulose 5-phosphate → D-Xylulose 5-phosphate | cytosol | 5.1.3.1 | A8A55_1862-t41_1-p1 | -
Transketolase | Alpha-D-Ribose 5-phosphate + D-Xylulose 5-phosphate → Glyceraldehyde 3-phosphate + Sedoheptulose 7-phosphate | cytosol | 2.2.1.1 | A8A55_0025-t41_1-p1 | -
Phosphofructokinase (s7p) | ATP + Sedoheptulose 7-phosphate → ADP + H+ + Sedoheptulose 1,7-bisphosphate | cytosol | 2.7.1.11 | (A8A55_1174-t41_1-p1 and A8A55_1174-t41_1-p1) or A8A55_1174-t41_1-p1 | -
Transketolase | D-Erythrose 4-phosphate + D-Xylulose 5-phosphate → D-Fructose 6-phosphate + Glyceraldehyde 3-phosphate | cytosol | 2.2.1.1 | A8A55_0025-t41_1-p1 | -
Phosphogluconate Dehydrogenase | 3 6-Phospho-D-gluconate + 3 NADP+ → 3 CO2 + 3 NADPH + 3 D-Ribulose 5-phosphate | cytosol | - | - | -
Beta-D-Glucose-6-phosphate NADP+ 1-oxoreductase | Beta D glucose 6 phosphate + NADP+ → 6-phospho-D-glucono-1,5-lactone + H+ + NADPH | cytosol | 1.1.1.49, 1.1.1.363 | A8A55_0615-t41_1-p1 | -
Glucose-6-phosphate-1-dehydrogenase (g6p-A) | Alpha-D-glucose 6 phosphate + NADP+ → 6-phospho-D-glucono-1,5-lactone + H+ + NADPH | cytosol | 1.1.1.49 | - | -